AGORA2 Bacteroides fragilis CL07T00C01: Lipopolysaccharide biosynthesis
Organism: Bacteroides fragilis CL07T00C01
30 reactions and 21 genes.

reaction | equation | compartment | EC | gene rule | PMID
3-deoxy-D-manno-octulosonic-acid 8-phosphate synthease, reversible | D-Arabinose 5-phosphate + Water + Phosphoenolpyruvate <-> 3-Deoxy-D-manno-octulosonate 8-phosphate + hydrogenphosphate | cytosol | 2.5.1.55 | HMPREF1055_RS12805 | -
3-deoxy-manno-octulosonate-8-phosphatase | Water + 3-Deoxy-D-manno-octulosonate 8-phosphate -> 3-Deoxy-D-manno-2-octulosonate + hydrogenphosphate | cytosol | 3.1.3.45 | HMPREF1055_RS01630 or WP_005789515.1 | -
3-deoxy-manno-octulosonate cytidylyltransferase | CTP + 3-Deoxy-D-manno-2-octulosonate -> CMP-3-deoxy-D-manno-octulosonate + Diphosphate | cytosol | 2.7.7.38 | (HMPREF1055_RS18985 or WP_005787574.1) or (HMPREF1055_RS05660 or HMPREF1055_RS11635 or WP_005790388.1 or WP_005796208.1) | -
3-deoxy-D-manno-octulosonic acid transferase | CMP-3-deoxy-D-manno-octulosonate + KDO-lipid IV(A) <-> CMP + proton + KDO(2)-lipid IV(A) | cytosol | 2.4.99.13 | - | -
Endotoxin Synthesis (lauroyl transferase) | Dodecanoyl-ACP (n-C12:0ACP) + KDO(2)-lipid IV(A) -> acyl carrier protein + KDO(2)-lipid IV(A) with laurate | cytosol | 2.3.1.- | HMPREF1055_RS04195 | -
Endotoxin Synthesis (myristoyl transferase) | KDO(2)-lipid IV(A) with laurate + Myristoyl-ACP (n-C14:0ACP) -> acyl carrier protein + KDO(2)-lipid (A) | cytosol | 2.3.1.- | - | -
heptosyltransferase I (LPS core synthesis) | ADP-L-glycero-D-manno-heptose + KDO(2)-lipid (A) -> ADP + proton + heptosyl-kdo2-lipidA | cytosol | 2.4.1.- | - | -
heptosyltransferase II (LPS core synthesis) | ADP-L-glycero-D-manno-heptose + heptosyl-kdo2-lipidA -> ADP + proton + heptosyl-heptosyl-kdo2-lipidA | cytosol | 2.4.1.- | - | -
LPS heptose kinase I (LPS core synthesis) | ATP + heptosyl-heptosyl-kdo2-lipidA -> ADP + proton + phospho-heptosyl-heptosyl-kdo2-lipidA | cytosol | 2.7.1.166 | - | -
heptosyltransferase III (LPS core synthesis) | ADP-L-glycero-D-manno-heptose + phospho-heptosyl-heptosyl-kdo2-lipidA -> ADP + proton + heptosyl-phospho-heptosyl-heptosyl-kdo2-lipidA | cytosol | 2.4.1.- | - | -
LPS heptose kinase II (LPS core synthesis) | ATP + heptosyl-phospho-heptosyl-heptosyl-kdo2-lipidA -> ADP + proton + phospho-heptosyl-phospho-heptosyl-heptosyl-kdo2-lipidA | cytosol | 2.7.1.167 | - | -
3-deoxy-D-manno-octulosonic acid transferase III (LPS core biosynthesis) | CMP-3-deoxy-D-manno-octulosonate + phospho-heptosyl-phospho-heptosyl-heptosyl-kdo2-lipidA -> CMP + proton + kdo-phospho-heptosyl-phospho-heptosyl-heptosyl-kdo2-lipidA | cytosol | 2.4.99.12 | - | -
rhamnosyltransferase I (LPS core biosynthesis) | dTDP-L-rhamnose + kdo-phospho-heptosyl-phospho-heptosyl-heptosyl-kdo2-lipidA -> dTDP + proton + inner core oligosaccharide lipid A (E coli) | cytosol | 2.4.1.- | - | -
glucosyltransferase I (LPS core synthesis) | inner core oligosaccharide lipid A (E coli) + UDPglucose -> glucosyl-inner core oligosaccharide lipid A + proton + UDP | cytosol | 2.4.1.- | - | -
galactosyltransferase I (LPS core synthesis) | glucosyl-inner core oligosaccharide lipid A + UDPglucose -> galactosyl-glucosyl-inner core oligosaccharide lipid A + proton + UDP | cytosol | 2.4.1.- | - | -
glucosyltransferase II (LPS core synthesis) | galactosyl-glucosyl-inner core oligosaccharide lipid A + UDPglucose -> glucosyl-galactosyl-glucosyl-inner core oligosaccharide lipid A + proton + UDP | cytosol | 2.4.1.- | - | -
glucosyltransferase III (LPS core synthesis) | glucosyl-galactosyl-glucosyl-inner core oligosaccharide lipid A + UDPglucose -> glucosyl-glucosyl-galactosyl-glucosyl-inner core oligosaccharide lipid A + proton + UDP | cytosol | 2.4.1.- | - | -
heptosyltransferase IV (LPS core synthesis) | ADP-L-glycero-D-manno-heptose + glucosyl-glucosyl-galactosyl-glucosyl-inner core oligosaccharide lipid A -> ADP + core oligosaccharide lipid A + proton | cytosol | 2.4.1.56 | - | -
3-deoxy-D-manno-octulosonic acid transferase | CMP-3-deoxy-D-manno-octulosonate + 2,3,23-Tetrakis(beta-hydroxymyristoyl)-D-glucosaminyl-1,6-beta-D-glucosamine 1,4-bisphosphate -> CMP + proton + KDO-lipid IV(A) | cytosol | 2.4.99.12 | - | -
sedoheptulose 7-phosphate isomerase (reversible) | Sedoheptulose 7-phosphate <-> D-Glycero-D-manno-heptose 7-phosphate | cytosol | 5.3.1.- | - | -
D-glycero-D-manno-heptose 7-phosphate kinase | ATP + D-Glycero-D-manno-heptose 7-phosphate -> ADP + D-Glycero-D-manno-heptose 1,7-bisphosphate + proton | cytosol | 2.7.1.167, 2.7.7.70 | - | -
D-glycero-D-manno-heptose 1,7-bisphosphate phosphatase | D-Glycero-D-manno-heptose 1,7-bisphosphate + Water -> D-Glycero-D-manno-heptose 1-phosphate + hydrogenphosphate | cytosol | 3.1.3.82, 3.1.3.83 | - | -
D-glycero-D-manno-hepose 1-phosphate adenyltransferase | ATP + D-Glycero-D-manno-heptose 1-phosphate + proton -> ADP-D-glycero-D-manno-heptose + Diphosphate | cytosol | 2.7.1.167, 2.7.7.70 | - | -
ADP-D-glycero-D-manno-heptose epimerase | ADP-D-glycero-D-manno-heptose -> ADP-L-glycero-D-manno-heptose | cytosol | 5.1.3.20 | - | -
dTDP-4-dehydrorhamnose reductase, reversible | dTDP-4-dehydro-6-deoxy-L-mannose(2-) + proton + Nicotinamide adenine dinucleotide phosphate - reduced <-> dTDP-L-rhamnose + Nicotinamide adenine dinucleotide phosphate | cytosol | 1.1.1.133 | (HMPREF1055_RS18855 or HMPREF1055_RS11830 or HMPREF1055_RS14215) or (HMPREF1055_RS18855 or HMPREF1055_RS11830 or HMPREF1055_RS14215) | -
UDP-3-O-acetylglucosamine deacetylase | Water + UDP-3-O-(3-hydroxytetradecanoyl)-N-acetylglucosamine -> Acetate + UDP-3-O-(3-hydroxytetradecanoyl)-D-glucosamine | cytosol | 3.5.1.108 | WP_005785120.1 | -
UDP-3-O-(3-hydroxymyristoyl)glucosamine acyltransferase | (R)-3-Hydroxytetradecanoyl-[acyl-carrier protein] + UDP-3-O-(3-hydroxytetradecanoyl)-D-glucosamine -> acyl carrier protein + proton + UDP-2,3-bis(3-hydroxytetradecanoyl)glucosamine | cytosol | 2.3.1.191 | HMPREF1055_RS12300 | -
Lipid A disaccaride synthase | 2,3-Bis(3-hydroxytetradecanoyl)-beta-D-glucosaminyl 1-phosphate + UDP-2,3-bis(3-hydroxytetradecanoyl)glucosamine -> proton + Lipid A Disaccharide + UDP | cytosol | 2.4.1.182 | WP_005796212.1 or HMPREF1055_RS00950 or HMPREF1055_RS11625 | -
Tetraacyldisaccharide 4kinase | ATP + Lipid A Disaccharide -> ADP + proton + 2,3,23-Tetrakis(beta-hydroxymyristoyl)-D-glucosaminyl-1,6-beta-D-glucosamine 1,4-bisphosphate | cytosol | 2.7.1.130 | HMPREF1055_RS06120 or WP_005797726.1 | -
UDP-sugar hydrolase | Water + UDP-2,3-bis(3-hydroxytetradecanoyl)glucosamine -> 2 proton + 2,3-Bis(3-hydroxytetradecanoyl)-beta-D-glucosaminyl 1-phosphate + UMP | cytosol | 3.6.1.45 | HMPREF1055_RS10395 | -